Glycine, serine and threonine metabolism - Buchnera aphidicola Bp (Baizongia pistaciae)
KEGG pathway bab00260
Organism: Buchnera aphidicola Bp (Baizongia pistaciae) (Prokaryotes > Bacteria > Enterobacteria > Buchnera)
Projected from a reference pathway through KEGG orthologs, so not all of it need apply to this organism.
Class: Metabolism > Amino acid metabolism

[Threonine biosynthesis, aspartate => homoserine => threonine (module M00018, complete in this genome)]
1. L-Aspartate => 4-Phospho-L-aspartate. ATP + L-Aspartate <=> ADP + 4-Phospho-L-aspartate (R00480, EC 2.7.2.4). Catalysed by bifunctional aspartokinase / homoserine dehydrogenase 1: thrA (bbp_183).
2. 4-Phospho-L-aspartate => L-Aspartate 4-semialdehyde. L-Aspartate 4-semialdehyde + Orthophosphate + NADP+ <=> 4-Phospho-L-aspartate + NADPH + H+ (R02291, EC 1.2.1.11). Catalysed by aspartate-semialdehyde dehydrogenase: asd (bbp_398).
3. L-Aspartate 4-semialdehyde <=> L-Homoserine. L-Homoserine + NAD+ <=> L-Aspartate 4-semialdehyde + NADH + H+ (R01773, EC 1.1.1.3). Catalysed by bifunctional aspartokinase / homoserine dehydrogenase 1: thrA. Alternatively: L-Homoserine + NADP+ <=> L-Aspartate 4-semialdehyde + NADPH + H+ (R01775, EC 1.1.1.3). Catalysed by bifunctional aspartokinase / homoserine dehydrogenase 1: thrA.
4. L-Homoserine => O-Phospho-L-homoserine. ATP + L-Homoserine <=> ADP + O-Phospho-L-homoserine (R01771, EC 2.7.1.39). Catalysed by homoserine kinase: thrB (bbp_182).
5. O-Phospho-L-homoserine => L-Threonine. O-Phospho-L-homoserine + H2O <=> L-Threonine + Orthophosphate (R01466, EC 4.2.3.1). Catalysed by threonine synthase: thrC (bbp_181).

[Further reactions]
Glycine <=> L-Serine. 5,10-Methylenetetrahydrofolate + Glycine + H2O <=> Tetrahydrofolate + L-Serine (R00945, EC 2.1.2.1). Catalysed by glycine hydroxymethyltransferase: glyA (bbp_268).
3-Phosphonooxypyruvate <=> O-Phospho-L-serine. O-Phospho-L-serine + 2-Oxoglutarate <=> 3-Phosphonooxypyruvate + L-Glutamate (R04173, EC 2.6.1.52). Catalysed by phosphoserine aminotransferase: serC (bbp_289).
Dihydrolipoylprotein => Lipoylprotein. Dihydrolipoylprotein + NAD+ <=> Lipoylprotein + NADH + H+ (R03815, EC 1.8.1.4). Catalysed by dihydrolipoyl dehydrogenase: lpdA (bbp_191).
L-Serine => L-Tryptophan. L-Serine + Indoleglycerol phosphate <=> L-Tryptophan + D-Glyceraldehyde 3-phosphate + H2O (R02722, EC 4.2.1.20). Catalysed by tryptophan synthase alpha chain: trpA (bbp_257); tryptophan synthase beta chain: trpB (bbp_258).
2-Phospho-D-glycerate <=> 3-Phospho-D-glycerate (R01518, EC 5.4.2.11). Catalysed by 2,3-bisphosphoglycerate-dependent phosphoglycerate mutase: gpmA (bbp_283).

[Modules complete in this genome]
Threonine biosynthesis, aspartate => homoserine => threonine (M00018)
